Transport in Zhongshania aliphaticivorans
Subsystem of KBase model GCF_001586255.1, a genome-scale metabolic model of Zhongshania aliphaticivorans. It holds 43 reactions and 43 genes.
The model file names no subsystems; reactions are grouped by the subsystem or pathway that their identifiers have in BiGG, VMH, KEGG or MetaCyc, so a group may be only a fragment of its pathway.

- H2O [cytosol] + ATP [cytosol] + Pb [cytosol] -> ADP [cytosol] + Phosphate [cytosol] + H+ [cytosol] + Pb [extracellular space]. Lead (Pb+2) ABC transporter, encoded by AZF00_RS08465 and AZF00_RS08460 and AZF00_RS10425 and AZF00_RS08720.
- H2O [cytosol] + ATP [cytosol] + L-alanylglycine [extracellular space] -> ADP [cytosol] + Phosphate [cytosol] + H+ [cytosol] + L-alanylglycine [cytosol]. oligopeptide-transporting ATPase (EC 3.6.3.23, 3.A.1.5.-), encoded by (AZF00_RS09240 and AZF00_RS07600) or (AZF00_RS09225 and AZF00_RS07590) or (AZF00_RS07595 and AZF00_RS09235) or (AZF00_RS09230 and AZF00_RS07580).
- H2O [cytosol] + ATP [cytosol] + ala-L-Thr-L [extracellular space] -> ADP [cytosol] + Phosphate [cytosol] + H+ [cytosol] + ala-L-Thr-L [cytosol]. Dipeptide transport via ABC system (ala-thr) (EC 3.A.1.5.-), encoded by (AZF00_RS09240 and AZF00_RS07600) or (AZF00_RS09225 and AZF00_RS07590) or (AZF00_RS07595 and AZF00_RS09235) or (AZF00_RS09230 and AZF00_RS07580).
- PPi [cytosol] + H+ [cytosol] -> PPi [extracellular space] + H+ [extracellular space]. phosphate ABC transporter permease protein, encoded by AZF00_RS17630.
- H2O [cytosol] + ATP [cytosol] + ala-L-glu-L [extracellular space] -> ADP [cytosol] + Phosphate [cytosol] + H+ [cytosol] + ala-L-glu-L [cytosol]. Dipeptide transport via ABC system (ala-glu) (EC 3.A.1.5.-), encoded by (AZF00_RS09240 and AZF00_RS07600) or (AZF00_RS09225 and AZF00_RS07590) or (AZF00_RS07595 and AZF00_RS09235) or (AZF00_RS09230 and AZF00_RS07580).
- H2O [cytosol] + ATP [cytosol] + Cys-Gly [extracellular space] -> ADP [cytosol] + Phosphate [cytosol] + H+ [cytosol] + Cys-Gly [cytosol]. oligopeptide-transporting ATPase (EC 3.6.3.23, 3.A.1.5.-), encoded by (AZF00_RS09240 and AZF00_RS07600) or (AZF00_RS09225 and AZF00_RS07590) or (AZF00_RS07595 and AZF00_RS09235) or (AZF00_RS09230 and AZF00_RS07580).
- NH3 [extracellular space] <-> NH3 [cytosol]. Ammonia transport via diffusion, encoded by AZF00_RS06025 and AZF00_RS00925 and AZF00_RS07775.
- H2O [cytosol] + ATP [cytosol] + Gly-Met [extracellular space] -> ADP [cytosol] + Phosphate [cytosol] + H+ [cytosol] + Gly-Met [cytosol]. oligopeptide-transporting ATPase (EC 3.6.3.23, 3.A.1.5.-), encoded by (AZF00_RS09240 and AZF00_RS07600) or (AZF00_RS09225 and AZF00_RS07590) or (AZF00_RS07595 and AZF00_RS09235) or (AZF00_RS09230 and AZF00_RS07580).
- 0.5 O2 [cytosol] + 2.5 H+ [cytosol] + Ubiquinol-8 [cytosol] -> H2O [cytosol] + 2.5 H+ [extracellular space] + Ubiquinone-8 [cytosol]. cytochrome oxidase bo3 (ubiquinol-8: 2.5 protons), encoded by cyoA [AZF00_RS13795] or cyoC [AZF00_RS13805] or cyoD [AZF00_RS13810] or cyoB [AZF00_RS13800] or (AZF00_RS18300 and AZF00_RS18295) or sdhC [AZF00_RS09845] or (AZF00_RS14650 and petA [AZF00_RS14655]).
- H2O [cytosol] + ATP [cytosol] + ala-L-asp-L [extracellular space] -> ADP [cytosol] + Phosphate [cytosol] + H+ [cytosol] + ala-L-asp-L [cytosol]. oligopeptide-transporting ATPase (EC 3.6.3.23, 3.A.1.5.-), encoded by (AZF00_RS09240 and AZF00_RS07600) or (AZF00_RS09225 and AZF00_RS07590) or (AZF00_RS07595 and AZF00_RS09235) or (AZF00_RS09230 and AZF00_RS07580).
- H2O [cytosol] + ATP [cytosol] + Gly-Phe [extracellular space] -> ADP [cytosol] + Phosphate [cytosol] + H+ [cytosol] + Gly-Phe [cytosol]. Gly-Phe ABC transporters (EC 3.A.1.5.-), encoded by (AZF00_RS09240 and AZF00_RS07600) or (AZF00_RS09225 and AZF00_RS07590) or (AZF00_RS07595 and AZF00_RS09235) or (AZF00_RS09230 and AZF00_RS07580).
- H2O [cytosol] + ATP [cytosol] + Gly-Cys [extracellular space] -> ADP [cytosol] + Phosphate [cytosol] + H+ [cytosol] + Gly-Cys [cytosol]. Gly-Cys ABC transporters (EC 3.A.1.5.-), encoded by (AZF00_RS09240 and AZF00_RS07600) or (AZF00_RS09225 and AZF00_RS07590) or (AZF00_RS07595 and AZF00_RS09235) or (AZF00_RS09230 and AZF00_RS07580).
- H2O [cytosol] + ATP [cytosol] + Gly-Gln [extracellular space] -> ADP [cytosol] + Phosphate [cytosol] + H+ [cytosol] + Gly-Gln [cytosol]. oligopeptide-transporting ATPase (EC 3.6.3.23, 3.A.1.5.-), encoded by (AZF00_RS09240 and AZF00_RS07600) or (AZF00_RS09225 and AZF00_RS07590) or (AZF00_RS07595 and AZF00_RS09235) or (AZF00_RS09230 and AZF00_RS07580).
- H2O [cytosol] + ATP [cytosol] + 2 Citrate [extracellular space] + fe3 [extracellular space] -> ADP [cytosol] + Phosphate [cytosol] + H+ [cytosol] + 2 Citrate [cytosol] + fe3 [cytosol]. iron (III) dicitrate transport via ABC system, encoded by AZF00_RS14400.
- H2O [cytosol] + ATP [cytosol] + Vitamin B12r [extracellular space] -> ADP [cytosol] + Phosphate [cytosol] + H+ [cytosol] + Vitamin B12r [cytosol]. ATP phosphohydrolase (vitamin B12-importing) (EC 3.6.3.33), encoded by AZF00_RS14395.
- Phosphate [cytosol] + H+ [cytosol] -> Phosphate [extracellular space] + H+ [extracellular space]. Inorganic phosphate transporter (EC 2.A.20.-.-), encoded by AZF00_RS17630.
- Zn2+ [cytosol] + H+ [extracellular space] + K+ [extracellular space] <-> Zn2+ [extracellular space] + H+ [cytosol] + K+ [cytosol]. ZN2t4, encoded by AZF00_RS08660 and AZF00_RS08985 and dmeF [AZF00_RS08860] and AZF00_RS08525 and AZF00_RS08640.
- H2O [cytosol] + ATP [cytosol] + Gly-Tyr [extracellular space] -> ADP [cytosol] + Phosphate [cytosol] + H+ [cytosol] + Gly-Tyr [cytosol]. Gly-Try ABC transporters (EC 3.A.1.5.-), encoded by (AZF00_RS09240 and AZF00_RS07600) or (AZF00_RS09225 and AZF00_RS07590) or (AZF00_RS07595 and AZF00_RS09235) or (AZF00_RS09230 and AZF00_RS07580).
- H+ [cytosol] + Na+ [extracellular space] <-> H+ [extracellular space] + Na+ [cytosol]. Proton sodium antiport, encoded by nhaA [AZF00_RS05025].
- Co2+ [cytosol] <-> Co2+ [extracellular space]. cobalt transport in/out via permease (no H+), encoded by AZF00_RS01295.
- Cl- [cytosol] <-> Cl- [extracellular space]. chlorideion transport out via diffusion, encoded by AZF00_RS01980.
- H2O [cytosol] + ATP [cytosol] + Ala-Leu [extracellular space] -> ADP [cytosol] + Phosphate [cytosol] + H+ [cytosol] + Ala-Leu [cytosol]. oligopeptide-transporting ATPase (EC 3.6.3.23, 3.A.1.5.-), encoded by (AZF00_RS09240 and AZF00_RS07600) or (AZF00_RS09225 and AZF00_RS07590) or (AZF00_RS07595 and AZF00_RS09235) or (AZF00_RS09230 and AZF00_RS07580).
- H+ [extracellular space] + K+ [extracellular space] + Cd2+ [cytosol] <-> H+ [cytosol] + K+ [cytosol] + Cd2+ [extracellular space]. cadminum transport out via antiport, encoded by AZF00_RS08660 and AZF00_RS08985 and dmeF [AZF00_RS08860] and AZF00_RS08525 and AZF00_RS08640.
- H2O [cytosol] + ATP [cytosol] + gly-asp-L [extracellular space] -> ADP [cytosol] + Phosphate [cytosol] + H+ [cytosol] + gly-asp-L [cytosol]. oligopeptide-transporting ATPase (EC 3.6.3.23), encoded by (AZF00_RS09240 and AZF00_RS07600) or (AZF00_RS09225 and AZF00_RS07590) or (AZF00_RS07595 and AZF00_RS09235) or (AZF00_RS09230 and AZF00_RS07580).
- H2O [cytosol] + ATP [cytosol] + Fe(III)dicitrate [extracellular space] -> ADP [cytosol] + Phosphate [cytosol] + H+ [cytosol] + Fe(III)dicitrate [cytosol]. Fe(III)dicitrate-ABC transport (EC 3.6.3.34, 7.2.2.r), encoded by AZF00_RS14400.
- H+ [extracellular space] + Nitrate [extracellular space] <-> H+ [cytosol] + Nitrate [cytosol]. nitrate transport in via proton symport, encoded by AZF00_RS11850 and AZF00_RS15140.
- H2O [cytosol] + ATP [cytosol] + gly-pro-L [extracellular space] -> ADP [cytosol] + Phosphate [cytosol] + H+ [cytosol] + gly-pro-L [cytosol]. Dipeptide transport via ABC system (gly-pro-L) (EC 3.A.1.5.-), encoded by (AZF00_RS09240 and AZF00_RS07600) or (AZF00_RS09225 and AZF00_RS07590) or (AZF00_RS07595 and AZF00_RS09235) or (AZF00_RS09230 and AZF00_RS07580).
- Sulfate [extracellular space] + H+ [extracellular space] <-> Sulfate [cytosol] + H+ [cytosol]. sulfate transport in via proton symport (EC 2.A.53.-.-), encoded by AZF00_RS02455.
- 0.5 O2 [cytosol] + 6 H+ [cytosol] + 2 Cytochrome c2+ [cytosol] <-> H2O [cytosol] + 4 H+ [extracellular space] + 2 Cytochrome c3+ [cytosol]. cytochrome-c oxidase (H+/e- = 2) (EC 1.9.3.1), encoded by AZF00_RS03910 and ctaD [AZF00_RS00095] and coxB [AZF00_RS00090] and AZF00_RS00105.
- H2O [cytosol] + ATP [cytosol] + Gly-Leu [extracellular space] -> ADP [cytosol] + Phosphate [cytosol] + H+ [cytosol] + Gly-Leu [cytosol]. Gly-Leu ABC transporters (EC 3.A.1.5.-), encoded by (AZF00_RS09240 and AZF00_RS07600) or (AZF00_RS09225 and AZF00_RS07590) or (AZF00_RS07595 and AZF00_RS09235) or (AZF00_RS09230 and AZF00_RS07580).
- O2 [extracellular space] <-> O2 [cytosol]. O2 transport via diffusion, no gene assigned.
- H2O [cytosol] + ATP [cytosol] + Vitamin B12 [extracellular space] -> ADP [cytosol] + Phosphate [cytosol] + H+ [cytosol] + Vitamin B12 [cytosol]. Vitamin ABC transport, encoded by AZF00_RS14395.
- H+ [extracellular space] + Choline [extracellular space] <-> H+ [cytosol] + Choline [cytosol]. choline transport via proton symport, encoded by AZF00_RS12735.
- H2O [cytosol] + ATP [cytosol] + gly-glu-L [extracellular space] -> ADP [cytosol] + Phosphate [cytosol] + H+ [cytosol] + gly-glu-L [cytosol]. Dipeptide transport via ABC system (gly-glu), encoded by (AZF00_RS09240 and AZF00_RS07600) or (AZF00_RS09225 and AZF00_RS07590) or (AZF00_RS07595 and AZF00_RS09235) or (AZF00_RS09230 and AZF00_RS07580).
- H2O [cytosol] + ATP [cytosol] + Ala-Gln [extracellular space] -> ADP [cytosol] + Phosphate [cytosol] + H+ [cytosol] + Ala-Gln [cytosol]. oligopeptide-transporting ATPase (EC 3.6.3.23, 3.A.1.5.-), encoded by (AZF00_RS09240 and AZF00_RS07600) or (AZF00_RS09225 and AZF00_RS07590) or (AZF00_RS07595 and AZF00_RS09235) or (AZF00_RS09230 and AZF00_RS07580).
- H2O [cytosol] + ATP [cytosol] + met-L-ala-L [extracellular space] -> ADP [cytosol] + Phosphate [cytosol] + H+ [cytosol] + met-L-ala-L [cytosol]. Dipeptide transport via ABC system (met-ala) (EC 3.A.1.5.-), encoded by (AZF00_RS09240 and AZF00_RS07600) or (AZF00_RS09225 and AZF00_RS07590) or (AZF00_RS07595 and AZF00_RS09235) or (AZF00_RS09230 and AZF00_RS07580).
- H2O [cytosol] + ATP [cytosol] + gly-asn-L [extracellular space] -> ADP [cytosol] + Phosphate [cytosol] + H+ [cytosol] + gly-asn-L [cytosol]. Dipeptide transport via ABC system (gly-asn) (EC 3.A.1.5.-), encoded by (AZF00_RS09240 and AZF00_RS07600) or (AZF00_RS09225 and AZF00_RS07590) or (AZF00_RS07595 and AZF00_RS09235) or (AZF00_RS09230 and AZF00_RS07580).
- H2O [cytosol] + ATP [cytosol] + Ala-His [extracellular space] -> ADP [cytosol] + Phosphate [cytosol] + H+ [cytosol] + Ala-His [cytosol]. oligopeptide-transporting ATPase (EC 3.6.3.23, 3.A.1.5.-), encoded by (AZF00_RS09240 and AZF00_RS07600) or (AZF00_RS09225 and AZF00_RS07590) or (AZF00_RS07595 and AZF00_RS09235) or (AZF00_RS09230 and AZF00_RS07580).
- CO2 [extracellular space] <-> CO2 [cytosol]. CO2 transporter via diffusion, no gene assigned.
- H2O [cytosol] + ATP [cytosol] + Cu2+ [extracellular space] -> ADP [cytosol] + Phosphate [cytosol] + Cu2+ [cytosol] + H+ [cytosol]. Copper transport via ABC system, encoded by AZF00_RS08465 and AZF00_RS08460 and AZF00_RS10425 and AZF00_RS08720.
- H2O [cytosol] + ATP [cytosol] + Cu2+ [cytosol] -> ADP [cytosol] + Phosphate [cytosol] + Cu2+ [extracellular space] + H+ [cytosol]. Copper-transporting ATPase (EC 3.6.3.-, 3.6.3.4, 3.A.3.-.-), encoded by AZF00_RS08720 and AZF00_RS08465 and AZF00_RS10425 and AZF00_RS08460.
- H2O [cytosol] + ATP [cytosol] + Mg [extracellular space] -> ADP [cytosol] + Phosphate [cytosol] + H+ [cytosol] + Mg [cytosol]. Mg2+-importing ATPase (EC 3.6.3.2, 7.2.2.m), no gene assigned.
- Mg [cytosol] <-> Mg [extracellular space]. magnesium transport in/out via permease (no H+) (EC 1.A.35.-.-), encoded by AZF00_RS01295.